thiazole component of thiamine diphosphate biosynthesis II in an organism or community that the file does not name
Subsystem of Mada106 (Talon-Jost/SynCom), a genome-scale metabolic model of an organism or community that the file does not name. It holds 3 reactions and 4 genes.

1. 1-Deoxy-D-xylulose-5-phosphate pyruvate-lyase (carboxylating) (rxn03909_c0), EC 2.2.1.7, 4.1.3.37
   H+ + Pyruvate + Glyceraldehyde3-phosphate => CO2 + 1-deoxy-D-xylulose5-phosphate  (cytosol)
   Genes: gnl_DSMZ_unitig_0_quiver_consensus_1396634_1398481
   KEGG R05636; MetaNetX MNXR97831

2. RXN-9787 (rxn25837_c0), EC 2.8.1.7
   L-Cysteine + a [ThiI sulfur-carrier protein]-L-cysteine => L-Alanine + a ThiI persulfide  (cytosol)
   Genes: gnl_DSMZ_unitig_0_quiver_consensus_1447580_1446543 or gnl_DSMZ_unitig_0_quiver_consensus_1664329_1663109 or gnl_DSMZ_unitig_0_quiver_consensus_900881_901957

3. RXN-9788 (rxn25838_c0), EC 2.8.1.7
   2 Reducedferredoxin + a ThiI persulfide + Adenylated-ThiS-Proteins => AMP + 2 Oxidizedferredoxin + a [ThiI sulfur-carrier protein]-L-cysteine + C-terminal Gly-NH-CH(2)-C(O)SH residue  (cytosol)
   Genes: gnl_DSMZ_unitig_0_quiver_consensus_1447580_1446543 or gnl_DSMZ_unitig_0_quiver_consensus_1664329_1663109 or gnl_DSMZ_unitig_0_quiver_consensus_900881_901957